One subsystem of Path2Models BMID000000142042, a genome-scale metabolic model of Streptococcus gallolyticus (strain UCN34): 29 reactions and 28 genes.
The model assigns no subsystems; reactions are grouped by the KEGG pathway of their KEGG reaction, so a group may be only a fragment of its pathway. Arrows are two-way because the pipeline did not curate directions.

1. alpha-D-Glucose 1-phosphate 1,6-phosphomutase, EC 5.4.2.10, 5.4.2.2, 5.4.2.5, 5.4.2.6, 5.4.2.8
   alpha-D-glucose 6-phosphate(2-) <=> alpha-D-glucose 1-phosphate(2-)  (intracellular)
   Genes: GALLO_1123

2. UTP:alpha-D-glucose-1-phosphate uridylyltransferase, EC 2.7.7.9
   H(+) + diphosphate(3-) + UDP-D-glucose(2-) <=> H(+) + UTP (3-) + alpha-D-glucose 1-phosphate(2-)  (intracellular)
   Genes: GALLO_2093

3. UDP-glucose:alpha-D-galactose-1-phosphate uridylyltransferase, EC 2.7.7.12
   alpha-D-galactose 1-phosphate(2-) + UDP-D-glucose(2-) <=> alpha-D-glucose 1-phosphate(2-) + UDP-alpha-D-galactose  (intracellular)
   Genes: GALLO_0199

4. UDP-glucose 4-epimerase, EC 5.1.3.2
   UDP-D-glucose(2-) <=> UDP-alpha-D-galactose  (intracellular)
   Genes: GALLO_0200 or GALLO_0728

5. UTP:alpha-D-galactose-1-phosphate uridylyltransferase, EC 2.7.7.10
   H(+) + diphosphate(3-) + UDP-alpha-D-galactose <=> H(+) + UTP (3-) + alpha-D-galactose 1-phosphate(2-)  (intracellular)
   Genes: GALLO_0199

6. ATP:D-galactose 1-phosphotransferase, EC 2.7.1.6
   H(+) + alpha-D-galactose 1-phosphate(2-) + ADP <=> ATP + D-galactopyranose  (intracellular)
   Genes: GALLO_0198

7. R03634, EC 3.2.1.22
   raffinose + D-galactopyranose <=> stachyose + H2O  (intracellular)
   Genes: GALLO_0167 or GALLO_0191

8. Stachyose fructohydrolase, EC 3.2.1.26
   stachyose + H2O <=> beta-D-fructofuranose + manninotriose  (intracellular)
   Genes: GALLO_1893

9. R05549, EC 3.2.1.22
   melibiose + D-galactopyranose <=> manninotriose + H2O  (intracellular)
   Genes: GALLO_0167 or GALLO_0191

10. Raffinose fructohydrolase, EC 3.2.1.26
   H2O + raffinose <=> melibiose + beta-D-fructofuranose  (intracellular)
   Genes: GALLO_1893

11. melibiose galactohydrolase, EC 3.2.1.20, 3.2.1.22
   melibiose + H2O <=> D-glucopyranose + D-galactopyranose  (intracellular)
   Genes: GALLO_0167 or GALLO_0191

12. Raffinose galactohydrolase, EC 3.2.1.22
   H2O + raffinose <=> sucrose + D-galactopyranose  (intracellular)
   Genes: GALLO_0167 or GALLO_0191

13. Galactosylglycerol galactohydrolase, EC 3.2.1.22
   H2O + 3-beta-D-galactosyl-sn-glycerol <=> alditol + D-galactopyranose  (intracellular)
   Genes: GALLO_0167 or GALLO_0191

14. Epimelibiose galactohydrolase, EC 3.2.1.22
   H2O + Epimelibiose <=> D-mannopyranose + D-galactopyranose  (intracellular)
   Genes: GALLO_0167 or GALLO_0191

15. Melibiitol galactohydrolase, EC 3.2.1.22
   H2O + 1-O-β-D-glucopyranosyl-D-mannitol <=> D-glucitol + D-galactopyranose  (intracellular)
   Genes: GALLO_0167 or GALLO_0191

16. 3-O-alpha-D-Galactosyl-1D-myo-inositol galactohydrolase, EC 3.2.1.22
   H2O + alpha-D-galactosyl-(1->3)-1D-myo-inositol <=> myo-inositol + D-galactopyranose  (intracellular)
   Genes: GALLO_0167 or GALLO_0191

17. UTP:D-Tagatose 6-phosphate 1-phosphotransferase, EC 2.7.1.11
   2 H(+) + D-tagatose 1,6-bisphosphate + UDP <=> UTP (3-) + D-tagatofuranose 6-phosphate(2-)  (intracellular)
   Genes: GALLO_0989 or GALLO_0179

18. ATP:D-tagatose-6-phosphate 1-phosphotransferase, EC 2.7.1.11, 2.7.1.144, 2.7.1.145, 2.7.1.56
   H(+) + D-tagatose 1,6-bisphosphate + ADP <=> ATP + D-tagatofuranose 6-phosphate(2-)  (intracellular)
   Genes: GALLO_0179 or GALLO_0989

19. CTP:D-Tagatose 6-phosphate 1-phosphotransferase, EC 2.7.1.11
   2 H(+) + D-tagatose 1,6-bisphosphate + CDP <=> CTP(3-) + D-tagatofuranose 6-phosphate(2-)  (intracellular)
   Genes: GALLO_0989 or GALLO_0179

20. ITP:D-Tagatose 6-phosphate 1-phosphotransferase, EC 2.7.1.11
   2 H(+) + D-tagatose 1,6-bisphosphate + IDP <=> ITP(3-) + D-tagatofuranose 6-phosphate(2-)  (intracellular)
   Genes: GALLO_0989 or GALLO_0179

21. D-Galactose 6-phosphate ketol-isomerase, EC 5.3.1.26
   D-tagatofuranose 6-phosphate(2-) <=> D-galactose 6-phosphate  (intracellular)
   Genes: GALLO_0177 or GALLO_0178

22. Lactose 6-phosphate 6-phosphogalactohydrolase, EC 3.2.1.85
   H2O + lactose 6-phosphate <=> beta-D-glucose + D-galactose 6-phosphate  (intracellular)
   Genes: GALLO_0186 or GALLO_1049

23. ATP:alpha-D-glucose 6-phosphotransferase, EC 2.7.1.1, 2.7.1.2
   H(+) + alpha-D-glucose 6-phosphate(2-) + ADP <=> ATP + alpha-D-glucose  (intracellular)
   Genes: GALLO_0594

24. alpha-D-Glucose 6-phosphate phosphohydrolase, EC 3.1.3.9
   H2O + alpha-D-glucose 6-phosphate(2-) <=> phosphate + alpha-D-glucose  (intracellular)
   Genes: GALLO_0594

25. Protein-N(pai)-phosphohistidine:sugar N(pai)-phosphotransferase, EC 2.7.1.69
   2 H(+) + galactitol 1-phosphate + Protein histidine <=> galactitol + Protein N(pi)-phospho-L-histidine  (intracellular)
   Genes: GALLO_0181 or GALLO_0182 or GALLO_0183 or GALLO_1979 or GALLO_1980 or GALLO_1981

26. Protein-N(pai)-phosphohistidine:sugar N(pai)-phosphotransferase, EC 2.7.1.69
   2 H(+) + lactose 6-phosphate + Protein histidine <=> lactose + Protein N(pi)-phospho-L-histidine  (intracellular)
   Genes: GALLO_0187 or GALLO_0188 or GALLO_1047 or GALLO_1048

27. Protein-N(pai)-phosphohistidine:N-Acetyl-D-galactosamine N(pai)-phosphotransferase, EC 2.7.1.69
   2 H(+) + Protein histidine + N-acetyl-D-galactosamine 6-phosphate <=> N-acetyl-D-galactosamine + Protein N(pi)-phospho-L-histidine  (intracellular)
   Genes: GALLO_0117

28. Protein-N(pai)-phosphohistidine:D-Galactosamine N(pai)-phosphotransferase, EC 2.7.1.69
   2 H(+) + D-galactosamine 6-phosphate + Protein histidine <=> Protein N(pi)-phospho-L-histidine + D-Chondrosamine  (intracellular)
   Genes: GALLO_0117

29. D-tagatose 1,6-bisphosphate D-glyceraldehyde-3-phosphate-lyase (glycerone-phosphate-forming), EC 4.1.2.40
   D-tagatose 1,6-bisphosphate <=> D-glyceraldehyde 3-phosphate + glycerone phosphate  (intracellular)
   Genes: GALLO_0180

Genes: GALLO_1123, GALLO_0594, GALLO_2093, GALLO_0181, GALLO_0182, GALLO_0183, GALLO_1979, GALLO_1980, GALLO_1981, GALLO_0167, GALLO_0191, GALLO_0179, GALLO_0989, GALLO_0180, GALLO_0186, GALLO_1049, GALLO_1893, GALLO_0187, GALLO_0188, GALLO_1047, GALLO_1048, GALLO_0200, GALLO_0728, GALLO_0199, GALLO_0198, GALLO_0177, GALLO_0178, GALLO_0117

Subsystem: Galactose metabolism